One subsystem of Path2Models BMID000000142169, a genome-scale metabolic model of Corynebacterium ulcerans 0102: 2 reactions and 1 gene.
The model assigns no subsystems; reactions are grouped by the KEGG pathway of their KEGG reaction, so a group may be only a fragment of its pathway. Arrows are two-way because the pipeline did not curate directions.

- H(+) + NADH(2-) + 1-naphthaldehyde ⇌ (1-naphthyl)methanol + NAD(+) in the intracellular. 1-hydroxymethylnaphthalene:NAD+ oxidoreductase (EC 1.1.1.1), encoded by CULC0102_2114.
- H(+) + NADH(2-) + 2-naphthaldehyde ⇌ (2-naphthyl)methanol + NAD(+) in the intracellular. (2-naphthyl)methanol:NAD+ oxidoreductase (EC 1.1.1.1, 1.1.1.90), encoded by CULC0102_2114.

Subsystem: Naphthalene degradation